Riboflavin metabolism in Brevibacillus laterosporus LMG 15441
Subsystem of KBase model GCF_000219535.2, a genome-scale metabolic model of Brevibacillus laterosporus LMG 15441. It holds 9 reactions and 5 genes.
The model file names no subsystems; reactions are grouped by the subsystem or pathway that their identifiers have in BiGG, VMH, KEGG or MetaCyc, so a group may be only a fragment of its pathway.

1. D-ribulose 5-phosphate formate-lyase (L-3,4-dihydroxybutan-2-one 4-phosphate-forming), EC 4.1.99.12
   D-Ribulose5-phosphate => Formate + H+ + 3-4-dihydroxy-2-butanone4-phosphate  (cytosol)
   Genes: BRLA_RS10820
   KEGG R07281

2. 5-amino-6-(D-ribitylamino)uracil butanedionetransferase, EC 2.5.1.78
   4--1-D-Ribitylamino-5-aminouracil + 3-4-dihydroxy-2-butanone4-phosphate <=> 2 H2O + Phosphate + H+ + 6-7-Dimethyl-8--1-D-ribityllumazine  (cytosol)
   Genes: BRLA_RS10825
   KEGG R04457

3. 6,7-Dimethyl-8-(1-D-ribityl)lumazine:6,7-dimethyl-8-(1-D-ribityl)lumazine 2,3-butanediyltransferase, EC 2.5.1.9
   H+ + 2 6-7-Dimethyl-8--1-D-ribityllumazine => Riboflavin + 4--1-D-Ribitylamino-5-aminouracil  (cytosol)
   Genes: BRLA_RS10815
   KEGG R00066

4. ATP:riboflavin 5'-phosphotransferase, EC 2.7.1.26
   ATP + Riboflavin <=> ADP + FMN + H+  (cytosol)
   Genes: BRLA_RS15690
   KEGG R00549

5. ATP:FMN adenylyltransferase, EC 2.7.7.2
   ATP + FMN => PPi + FAD  (cytosol)
   Genes: BRLA_RS15690
   KEGG R00161

6. GTP 7,8-8,9-dihydrolase (diphosphate-forming), EC 3.5.4.25
   3 H2O + GTP => PPi + Formate + 3 H+ + 2,5-Diamino-6-(5'-phosphoribosylamino)-4-pyrimidineone  (cytosol)
   Genes: BRLA_RS10820
   KEGG R00425

7. 2,5-Diamino-6-hydroxy-4-(5-phosphoribosylamino)-pyrimidine 2-aminohydrolase, EC 3.5.4.26
   H2O + H+ + 2,5-Diamino-6-(5'-phosphoribosylamino)-4-pyrimidineone => NH3 + 5-Amino-6--5-phosphoribosylaminouracil  (cytosol)
   Genes: BRLA_RS10810
   KEGG R03459

8. 5-amino-6-(5-phosphoribitylamino)uracil:NADP+ 1'-oxidoreductase, EC 1.1.1.193
   NADP + 5-Amino-6--5-phosphoribitylaminouracil <=> NADPH + H+ + 5-Amino-6--5-phosphoribosylaminouracil  (cytosol)
   Genes: BRLA_RS10810
   KEGG R03458

9. pyrimidine phosphatase, EC 3.1.3.-, 3.1.3.104
   H2O + 5-Amino-6--5-phosphoribitylaminouracil => Phosphate + 4--1-D-Ribitylamino-5-aminouracil  (cytosol)
   KEGG R07280

Genes: BRLA_RS10820, BRLA_RS15690, BRLA_RS10825, BRLA_RS10815, BRLA_RS10810